Pathway: Glycerolipid metabolism - Enterococcus faecium DO
KEGG pathway efu00561
Organism: Enterococcus faecium DO (Prokaryotes > Bacteria > Bacilli > Enterococcus)
The steps and any description are KEGG's general ones. This genome's genes are matched to them by orthology.
Class: Metabolism > Lipid metabolism

Reactions
- 1-Acyl-sn-glycerol 3-phosphate => Phosphatidate. Phosphatidate + CoA <=> 1-Acyl-sn-glycerol 3-phosphate + Acyl-CoA (R02241, EC 2.3.1.51). Catalysed by 1-acyl-sn-glycerol-3-phosphate acyltransferase: plsC (HMPREF0351_12429).
- Glycerol => sn-Glycerol 3-phosphate. ATP + Glycerol <=> ADP + sn-Glycerol 3-phosphate (R00847, EC 2.7.1.30). Catalysed by glycerol kinase: glpK (HMPREF0351_10386).
- Acyl phosphate + sn-Glycerol 3-phosphate => 1-Acyl-sn-glycerol 3-phosphate. Acyl phosphate + sn-Glycerol 3-phosphate <=> 1-Acyl-sn-glycerol 3-phosphate + Orthophosphate (R12241, EC 2.3.1.275). Catalysed by acyl phosphate:glycerol-3-phosphate acyltransferase: plsY (HMPREF0351_11144).
- 1,2-Diacyl-sn-glycerol => Phosphatidate. ATP + 1,2-Diacyl-sn-glycerol <=> ADP + Phosphatidate (R02240, EC 2.7.1.107). Catalysed by diacylglycerol kinase (ATP): dgkA (HMPREF0351_11604).
- Diglucosyldiacylglycerol => Glycerophosphoglycoglycerolipid. Phosphatidylglycerol + Diglucosyldiacylglycerol <=> 1,2-Diacyl-sn-glycerol + Glycerophosphoglycoglycerolipid (R05081, EC 2.7.8.20). Catalysed by lipoteichoic acid synthase: mdoB (HMPREF0351_11744), HMPREF0351_10639.
- Digalactosyl-diacylglycerol => 1,2-Diacyl-3-beta-D-galactosyl-sn-glycerol. Digalactosyl-diacylglycerol + H2O <=> 1,2-Diacyl-3-beta-D-galactosyl-sn-glycerol + D-Galactose (R04470, EC 3.2.1.22). Catalysed by alpha-galactosidase: galA2 (HMPREF0351_11597).
- 1,2-Diacyl-sn-glycerol => 1,2-Diacyl-3-alpha-D-glucosyl-sn-glycerol. UDP-glucose + 1,2-Diacyl-sn-glycerol <=> UDP + 1,2-Diacyl-3-alpha-D-glucosyl-sn-glycerol (R10850, EC 2.4.1.337). Catalysed by 1,2-diacylglycerol 3-alpha-glucosyltransferase: HMPREF0351_10964.
- 1,2-Diacyl-3-alpha-D-glucosyl-sn-glycerol => alpha-Kojibiosyldiacylglycerol. UDP-glucose + 1,2-Diacyl-3-alpha-D-glucosyl-sn-glycerol <=> UDP + alpha-Kojibiosyldiacylglycerol (R05164, EC 2.4.1.208). Catalysed by 1,2-diacylglycerol-3-alpha-glucose alpha-1,2-glucosyltransferase: HMPREF0351_10963.
- alpha-Kojibiosyldiacylglycerol => Glycerophosphoglycoglycerolipid. Phosphatidylglycerol + alpha-Kojibiosyldiacylglycerol <=> 1,2-Diacyl-sn-glycerol + Glycerophosphoglycoglycerolipid (R10849, EC 2.7.8.20). Catalysed by lipoteichoic acid synthase: mdoB, HMPREF0351_10639.
- Glycerone => Glycerone phosphate. Phosphoenolpyruvate + Glycerone <=> Pyruvate + Glycerone phosphate (R01012, EC 2.7.1.121). Catalysed by phosphoenolpyruvate---glycerone phosphotransferase subunit DhaK: dhaK2 (HMPREF0351_10403); phosphoenolpyruvate---glycerone phosphotransferase subunit DhaL: dhaL (HMPREF0351_10404); phosphoenolpyruvate---glycerone phosphotransferase subunit DhaM: HMPREF0351_10402.
- D-Glycerate => 2-Phospho-D-glycerate. D-Glycerate + ATP <=> 2-Phospho-D-glycerate + ADP (R08572, EC 2.7.1.165). Catalysed by glycerate 2-kinase: glxK (HMPREF0351_12655), HMPREF0351_10653.
- Acyl-[acyl-carrier protein] => Acyl phosphate. Acyl-[acyl-carrier protein] + Orthophosphate <=> Acyl phosphate + Acyl-carrier protein (R12240, EC 2.3.1.274). Catalysed by phosphate acyltransferase: plsX (HMPREF0351_10094).
